One subsystem of model_tgondii_dss (BioSystemsUM/merlinv4_paper), a genome-scale metabolic model of Toxoplasma gondii ME49: 12 reactions and 9 genes.

reaction | equation | compartment | EC | gene rule | PMID
(+)-7-Isojasmonic acid CoA + Acetyl-CoA <=> CoA + 3-Oxo-OPC4-CoA | (+)-7-Isojasmonic acid CoA + Acetyl-CoA <=> 3-Oxo-OPC4-CoA + CoA | inside | 2.3.1.16 | TGME49_273740 | -
(9Z,15Z)-(13S)-12,13-Epoxyoctadeca-9,11,15-trienoic acid + H2O <=> 9-Hydroxy-12-oxo-10(E),15(Z)-octadecadienoic acid | H2O + (9Z,15Z)-(13S)-12,13-Epoxyoctadeca-9,11,15-trienoic acid <=> 9-Hydroxy-12-oxo-10(E),15(Z)-octadecadienoic acid | inside | - | - | -
3-Hydroxy-OPC4-CoA <=> trans-2-Enoyl-OPC4-CoA + H2O | 3-Hydroxy-OPC4-CoA <=> H2O + trans-2-Enoyl-OPC4-CoA | inside | 4.2.1.74, 4.2.1.17 | TGME49_317705 or TGME49_242390 | -
OPC4-CoA + FAD <=> trans-2-Enoyl-OPC4-CoA + FADH2 | FAD + OPC4-CoA <=> FADH2 + trans-2-Enoyl-OPC4-CoA | inside | 1.3.3.6 | TGME49_247500 or TGME49_315480 | -
3-Hydroxy-OPC8-CoA <=> trans-2-Enoyl-OPC8-CoA + H2O | 3-Hydroxy-OPC8-CoA <=> H2O + trans-2-Enoyl-OPC8-CoA | inside | 4.2.1.74, 4.2.1.17 | TGME49_317705 or TGME49_242390 | -
OPC8-CoA + FAD <=> trans-2-Enoyl-OPC8-CoA + FADH2 | OPC8-CoA + FAD <=> trans-2-Enoyl-OPC8-CoA + FADH2 | inside | 1.3.3.6 | TGME49_315480 or TGME49_247500 | -
OPC4-CoA + Acetyl-CoA <=> CoA + 3-Oxo-OPC6-CoA | OPC4-CoA + Acetyl-CoA <=> CoA + 3-Oxo-OPC6-CoA | inside | 2.3.1.16 | TGME49_273740 | -
3-Hexenal + NADH + H+ <=> 3-Hexenol + NAD+ | H+ + NADH + 3-Hexenal <=> NAD+ + 3-Hexenol | inside | 1.1.1.1 | TGME49_311780 | -
3-Hydroxy-OPC6-CoA <=> trans-2-Enoyl-OPC6-CoA + H2O | 3-Hydroxy-OPC6-CoA <=> H2O + trans-2-Enoyl-OPC6-CoA | inside | 4.2.1.74, 4.2.1.17 | TGME49_317705 or TGME49_242390 | -
OPC6-CoA + FAD <=> trans-2-Enoyl-OPC6-CoA + FADH2 | OPC6-CoA + FAD <=> trans-2-Enoyl-OPC6-CoA + FADH2 | inside | 1.3.3.6 | TGME49_247500 or TGME49_315480 | -
OPC6-CoA + Acetyl-CoA <=> CoA + 3-Oxo-OPC8-CoA | OPC6-CoA + Acetyl-CoA <=> 3-Oxo-OPC8-CoA + CoA | inside | 2.3.1.16 | TGME49_273740 | -
Phosphatidylcholine + H2O <=> 1-Acyl-sn-glycero-3-phosphocholine + (9Z,12Z,15Z)-Octadecatrienoic acid | H2O + Phosphatidylcholine <=> (9Z,12Z,15Z)-Octadecatrienoic acid + 1-Acyl-sn-glycero-3-phosphocholine | inside | 3.1.1.4 | TGME49_216680 or TGME49_261230 or TGME49_309210 | -

Genes: TGME49_273740, TGME49_317705, TGME49_242390, TGME49_247500, TGME49_315480, TGME49_311780, TGME49_216680, TGME49_261230, TGME49_309210

Subsystem: alpha-Linolenic acid metabolism